# beta-Lactam resistance - Amycolatopsis sp. CA-230715
KEGG pathway amyz01501
Organism: Amycolatopsis sp. CA-230715 (Prokaryotes > Bacteria > Actinomycetota > Amycolatopsis)
Projected from a reference pathway through KEGG orthologs, so not all of it need apply to this organism.
Only part of this genome's gene assignments is listed here.
Class: Human Diseases > Drug resistance: antimicrobial

## Interactions and regulation (reference wiring, genes placed by orthology)
  Key: -> activation, -| inhibition, => induced expression, =| repressed expression, --- binding, -+- dissociation, ..> indirect effect, -/- lost interaction, ... state change.
  blaC/nmcA/blaB -| beta-Lactam antibiotics
  beta-Lactam antibiotics -| pbpB
  beta-Lactam antibiotics -> oppA_1 group (oppA_1, oppA_2, oppA_3, oppB, gsiD_3, gsiA_4, oppD_3, oppF_2) (indirect effect)
  beta-Lactam antibiotics -> HUW46_04652 [blaR1]
  HUW46_04652 [blaR1] -| blaI
  blaI =| blaC/nmcA/blaB
  oppA_1 group -> nagZ_1/nagZ_2 (indirect effect)
  nagZ_1/nagZ_2 -| blaI (indirect effect)

## Genes
  nagZ_1 (HUW46_04830): beta-N-acetylhexosaminidase [K01207; EC 3.2.1.52]
  nagZ_2 (HUW46_05622): beta-N-acetylhexosaminidase [K01207; EC 3.2.1.52]
  blaI (HUW46_04651): BlaI family transcriptional regulator, penicillinase repressor [K02171]
  HUW46_04652: hypothetical protein [K02172]
  pbpB (HUW46_00403): cell division protein FtsI (penicillin-binding protein 3) [K03587; EC 3.4.16.4]
  oppF_2 (HUW46_05461): oligopeptide transport system ATP-binding protein [K10823]
  gsiA_4 (HUW46_08325): oligopeptide transport system ATP-binding protein [K10823, K15583]
  oppA_1 (HUW46_01532): oligopeptide transport system substrate-binding protein [K15580]
  oppA_2 (HUW46_05457): oligopeptide transport system substrate-binding protein [K15580]
  oppA_3 (HUW46_06949): oligopeptide transport system substrate-binding protein [K15580]
  oppB (HUW46_05458): oligopeptide transport system permease protein [K15581]
  gsiD_3 (HUW46_05459): oligopeptide transport system permease protein [K15582]
  oppD_3 (HUW46_05460): oligopeptide transport system ATP-binding protein [K15583]
  blaC (HUW46_02782): beta-lactamase class A [K17836; EC 3.5.2.6]
  nmcA (HUW46_02783): beta-lactamase class A [K17836; EC 3.5.2.6]
  blaB (HUW46_08111): beta-lactamase class A [K17836; EC 3.5.2.6]

## Modules complete in this genome
  beta-Lactam resistance, Bla system (M00627)
